One subsystem of ArabidopsisCoreModel (pwendering/ArabidopsisCoreModel), a genome-scale metabolic model of Arabidopsis thaliana: 4 reactions and 11 genes.

1. PGA kinase, EC 2.7.2.3
   ATP + (R)-3-phosphoglycerate <-> ADP + 3-Phospho-D-glyceroyl phosphate  (chloroplast)
   Genes: PGK1 [AT3G12780] or AT1G56190

2. TP isomerase, EC 5.3.1.1
   D-Glyceraldehyde 3-phosphate <-> Dihydroxyacetone phosphate  (chloroplast)
   Genes: TPI [AT3G55440] or TIM [AT2G21170]

3. FBP aldolase, EC 4.1.2.13
   D-Glyceraldehyde 3-phosphate + Dihydroxyacetone phosphate <-> D-Fructose 1,6-bisphosphate  (chloroplast)
   Genes: PDE345 [AT2G01140] or FBA5 [AT4G26530] or FBA8 [AT3G52930] or FBA2 [AT4G38970] or FBA4 [AT5G03690] or FBA1 [AT2G21330]

4. FBPase_h, EC 3.1.3.11
   H2O + D-Fructose 1,6-bisphosphate -> Orthophosphate + D-Fructose 6-phosphate  (chloroplast)
   Genes: HCEF1 [AT3G54050]

Subsystem: Calvin-Benson cycle, glycolysis